Pentose and glucuronate interconversions in an organism or community that the file does not name
Subsystem of SRR9206252.asm1 (Gibbons-Lab/2021_microbiome_course_data), a genome-scale metabolic model of an organism or community that the file does not name. It holds 4 reactions and 3 genes.
The model file names no subsystems; reactions are grouped by the subsystem or pathway that their identifiers have in BiGG, VMH, KEGG or MetaCyc, so a group may be only a fragment of its pathway.

reaction | equation | compartment | EC | gene rule | PMID
Alpha-N-arabinofuranosidase | Alpha-L-Arabinan (3 subunits) + 2 H2O → 3 L-Arabinose | extracellular space | - | k141_36_87 | -
D-arabinitol transport in via proton symporter | D-Arabitol [extracellular space] + H+ [extracellular space] → D-Arabitol [cytosol] + H+ [cytosol] | several | - | - | -
D-arabitol dehydrogenase | D-Arabitol + NAD+ ⇌ H+ + NADH + D-Xylulose | cytosol | 1.1.1.11 | k141_154_75 | -
Arabinose reductase | L-Arabinose + H+ + NADPH → L Arabinitol + NADP+ | cytosol | 1.1.1.2, 1.1.1.21 | k141_115_5 | -